Galactose metabolism in Lactobacillus delbrueckii subsp. bulgaricus
Subsystem of Lactobacillus delbrueckii subsp. bulgaricus ATCC BAA-365 (opencobra/cobratoolbox), a genome-scale metabolic model of Lactobacillus delbrueckii subsp. bulgaricus. It holds 5 reactions and 3 genes.

- H2O + Lactose => D-Galactose + D-glucose in the cytosol. b-galactosidase (EC 3.2.1.108, 3.2.1.23), encoded by 321956.5.peg.960.
- ATP + D-Galactose => ADP + (2R,3R,4S,5R,6R)-3,4,5-trihydroxy-6-(hydroxymethyl)oxan-2-yl phosphate + H+ in the cytosol. Galactokinase, no gene assigned.
- (2R,3R,4S,5R,6R)-3,4,5-trihydroxy-6-(hydroxymethyl)oxan-2-yl phosphate + UDPglucose <=> D-Glucose 1-phosphate + UDP-D-galactose(2-) in the cytosol. UDPglucose-Hexose-1-Phosphate Uridylyltransferase (EC 2.7.7.12), no gene assigned.
- D-Glucose 1-phosphate + H+ + UTP <=> Diphosphate + UDPglucose in the cytosol. UTP-Glucose-1-Phosphate Uridylyltransferase, encoded by 321956.5.peg.442.
- UDPglucose <=> UDP-D-galactose(2-) in the cytosol. UDPglucose 4-Epimerase (EC 5.1.3.2), encoded by 321956.5.peg.1430.

Genes: 321956.5.peg.442, 321956.5.peg.960, 321956.5.peg.1430